Fatty acid oxidation in Helicobacter pylori Rif1
Subsystem of AGORA2 Helicobacter pylori Rif1, a genome-scale metabolic model of Helicobacter pylori Rif1, version 2.01. It holds 9 reactions and 9 genes.
Reactions are grouped by the subsystem they have in other AGORA2 strains.

1. acetyl-CoA C-acyltransferase (butanoyl-CoA) (r) (ACACT2r), EC 2.3.1.16
   Acetyl-CoA + Butanoyl-CoA <-> 3-Oxohexanoyl-CoA + CoA  (cytoplasm)
   Genes: C695_RS03525 or C695_RS03525 or WP_001006979.1
   MetaNetX MNXR343

2. acetyl-CoA C-acyltransferase (hexanoyl-CoA) (r) (ACACT3r), EC 2.3.1.16
   Acetyl-CoA + Hexanoyl-CoA (n-C6:0CoA) <-> 3-Oxooctanoyl-CoA + CoA  (cytoplasm)
   Genes: C695_RS03525
   MetaNetX MNXR344

3. acetyl-CoA C-acyltransferase (octanoyl-CoA) (r) (ACACT4r), EC 2.3.1.16
   Acetyl-CoA + Octanoyl-CoA (n-C8:0CoA) <-> 3-Oxodecanoyl-CoA + CoA  (cytoplasm)
   Genes: C695_RS03525
   MetaNetX MNXR345

4. acetyl-CoA C-acyltransferase (decanoyl-CoA) (r) (ACACT5r), EC 2.3.1.16
   Acetyl-CoA + Decanoyl-CoA (n-C10:0CoA) <-> 3-Oxododecanoyl-CoA + CoA  (cytoplasm)
   Genes: C695_RS03525
   MetaNetX MNXR346

5. acetyl-CoA C-acyltransferase (dodecanoyl-CoA) (r) (ACACT6r), EC 2.3.1.16
   Acetyl-CoA + Dodecanoyl-CoA (n-C12:0CoA) <-> 3-Oxotetradecanoyl-CoA + CoA  (cytoplasm)
   Genes: C695_RS03525
   MetaNetX MNXR347

6. acetyl-CoA C-acyltransferase (tetradecanoyl-CoA) (r) (ACACT7r), EC 2.3.1.16
   Acetyl-CoA + Tetradecanoyl-CoA (n-C14:0CoA) <-> 3-oxopalmitoyl-CoA(4-) + CoA  (cytoplasm)
   Genes: C695_RS03525
   MetaNetX MNXR348

7. O-Acylcarnitine acylhydrolase (ACAH)
   H2O + O-Acylcarnitine <-> R total + L-Carnitine + H+  (cytoplasm)
   Genes: WP_000542222.1

8. Acetyl Coenzyme A Acp Transacylase (ACOATA), EC 2.3.1.38
   acyl carrier protein + Acetyl-CoA <-> Acetyl-ACP + CoA  (cytoplasm)
   Genes: C695_RS02890 and C695_RS01040
   MetaNetX MNXR35617

9. Palmitoyl-CoA:retinol O-acyltransferase (PCOAAT)
   O2 + Palmitoyl-CoA (n-C16:0CoA) + All-trans-Retinol -> Retinyl Palmitate + CoA + H2O  (cytoplasm)
   Genes: C695_RS04615 or C695_RS04605 or C695_RS04620 or C695_RS04610

Genes: C695_RS03525, WP_001006979.1, WP_000542222.1, C695_RS02890, C695_RS01040, C695_RS04615, C695_RS04605, C695_RS04620, C695_RS04610